One subsystem of bg11-EX_photon_e:127.48-EX_fe2_e:6.61eminus05-EX_fe3_e:6.02eminus05-deletion_IsiA_24h_30Context_Model (extrevaro/e-merlin), a genome-scale metabolic model of an organism or community that the file does not name: 35 reactions and 25 genes.
The model file names no subsystems; reactions are grouped by the subsystem or pathway that their identifiers have in BiGG, VMH, KEGG or MetaCyc, so a group may be only a fragment of its pathway.

reaction | equation | compartment | EC | gene rule | PMID
Adenylate cyclase | ATP C10H12N5O13P3 => Diphosphate + CAMP C10H11N5O6P | cytosol | 4.6.1.1 | SGL_RS03900 or SGL_RS08340 or SGL_RS08610 | -
ADPribose diphosphatase | H2O + ADPribose C15H21N5O14P2 => Alpha-D-Ribose 5-phosphate + 2 H+ + AMP C10H12N5O7P | cytosol | 3.6.1.13 | SGL_RS02230 or SGL_RS05525 | -
Deoxyadenylate kinase | ATP C10H12N5O13P3 + DAMP C10H12N5O6P <=> ADP C10H12N5O10P2 + DADP C10H12N5O9P2 | cytosol | 2.7.4.11, 2.7.4.13, 2.7.4.3 | SGL_RS02195 or SGL_RS05755 | -
Nucleoside-diphosphate kinase (ATP:dADP) | ATP C10H12N5O13P3 + DADP C10H12N5O9P2 <=> ADP C10H12N5O10P2 + DATP C10H12N5O12P3 | cytosol | 2.7.4.6 | SGL_RS12365 | -
Adenylate kinase | ATP C10H12N5O13P3 + AMP C10H12N5O7P <=> 2 ADP C10H12N5O10P2 | cytosol | 2.7.4.3 | SGL_RS02195 or SGL_RS05755 | -
Cytosine deaminase | H2O + H+ + Cytosine => Ammonium + Uracil | cytosol | 3.5.4.1 | SGL_RS06770 | -
Uracil phosphoribosyltransferase | 5-Phospho-alpha-D-ribose 1-diphosphate + Uracil => Diphosphate + UMP C9H11N2O9P | cytosol | 2.4.2.9 | SGL_RS02850 or SGL_RS14540 | -
UMP kinase | ATP C10H12N5O13P3 + UMP C9H11N2O9P <=> ADP C10H12N5O10P2 + UDP C9H11N2O12P2 | cytosol | 2.7.4.14, 2.7.4.22, 2.7.4.4 | SGL_RS10105 or SGL_RS12175 | -
Nucleoside-diphosphate kinase (ATP:UDP) | ATP C10H12N5O13P3 + UDP C9H11N2O12P2 <=> ADP C10H12N5O10P2 + UTP C9H11N2O15P3 | cytosol | 2.7.4.6 | SGL_RS12365 | -
Nucleoside triphosphate pyrophosphorylase (utp) | H2O + UTP C9H11N2O15P3 => H+ + Diphosphate + UMP C9H11N2O9P | cytosol | 3.6.1.8, 3.6.1.9 | SGL_RS04290 | -
Pyruvate kinase(2) | H+ + Phosphoenolpyruvate + UDP C9H11N2O12P2 => Pyruvate + UTP C9H11N2O15P3 | cytosol | 2.7.1.40 | SGL_RS07035 or SGL_RS15640 | -
Ribonucleoside-diphosphate reductase (UDP) | UDP C9H11N2O12P2 + Reduced thioredoxin => H2O + DUDP C9H11N2O11P2 + Oxidized thioredoxin | cytosol | 1.17.4.1 | SGL_RS04290 | -
Nucleoside-diphosphate kinase (ATP:dUDP) | ATP C10H12N5O13P3 + DUDP C9H11N2O11P2 <=> ADP C10H12N5O10P2 + DUTP C9H11N2O14P3 | cytosol | 2.7.4.6 | SGL_RS12365 | -
Uridylate kinase (dUMP) | ATP C10H12N5O13P3 + DUMP C9H11N2O8P <=> ADP C10H12N5O10P2 + DUDP C9H11N2O11P2 | cytosol | 2.7.4.13, 2.7.4.4, 2.7.4.9 | SGL_RS12945 | -
Guanylate cyclase | GTP C10H12N5O14P3 => Diphosphate + 3',5'-Cyclic GMP | cytosol | 4.6.1.1, 4.6.1.2 | SGL_RS03900 or SGL_RS08340 or SGL_RS08610 | -
Guanylate kinase (GMP:ATP) | ATP C10H12N5O13P3 + GMP C10H12N5O8P <=> ADP C10H12N5O10P2 + GDP C10H12N5O11P2 | cytosol | 2.7.4.8 | SGL_RS02240 | -
Nicotinate-nucleotide adenylyltransferase | ATP C10H12N5O13P3 + H+ + Nicotinate D-ribonucleotide <=> Diphosphate + Deamino-NAD+ | cytosol | 2.7.7.1, 2.7.7.18 | SGL_RS05460 or SGL_RS16030 | -
Nucleoside-diphosphate kinase (ATP:GDP) | ATP C10H12N5O13P3 + GDP C10H12N5O11P2 <=> ADP C10H12N5O10P2 + GTP C10H12N5O14P3 | cytosol | 2.7.4.6 | SGL_RS12365 | -
Purine-nucleoside phosphorylase (Adenosine) | Phosphate + Adenosine <=> Adenine + Alpha-D-Ribose 1-phosphate | cytosol | 2.4.2.1 | - | -
Adenine phosphoribosyltransferase | Adenine + 5-Phospho-alpha-D-ribose 1-diphosphate => Diphosphate + AMP C10H12N5O7P | cytosol | 2.4.2.7, 2.4.2.8 | SGL_RS09235 | -
Thymidine kinase (ATP:thymidine) | ATP C10H12N5O13P3 + Thymidine C10H14N2O5 => ADP C10H12N5O10P2 + H+ + DTMP C10H13N2O8P | cytosol | 2.7.1.145, 2.7.1.21 | SGL_RS12945 | -
DTMP kinase | ATP C10H12N5O13P3 + DTMP C10H13N2O8P <=> ADP C10H12N5O10P2 + DTDP C10H13N2O11P2 | cytosol | 2.7.4.12, 2.7.4.13, 2.7.4.9 | SGL_RS12945 | -
Nucleoside-diphosphate kinase (ATP:dTDP) | ATP C10H12N5O13P3 + DTDP C10H13N2O11P2 <=> ADP C10H12N5O10P2 + DTTP C10H13N2O14P3 | cytosol | 2.7.4.6 | SGL_RS12365 | -
Thymidylate synthase | 5,10-Methylenetetrahydrofolate + DUMP C9H11N2O8P => 7,8-Dihydrofolate + DTMP C10H13N2O8P | cytosol | 2.1.1.45 | SGL_RS04435 | -
Pyruvate kinase(3) | H+ + GDP C10H12N5O11P2 + Phosphoenolpyruvate => GTP C10H12N5O14P3 + Pyruvate | cytosol | 2.7.1.40 | SGL_RS07035 or SGL_RS15640 | -
Ribonucleoside-diphosphate reductase (GDP) | GDP C10H12N5O11P2 + Reduced thioredoxin => H2O + DGDP C10H12N5O10P2 + Oxidized thioredoxin | cytosol | 1.17.4.1 | SGL_RS10995 and SGL_RS18250 | -
Nucleoside-diphosphate kinase (ATP:dGDP) | ATP C10H12N5O13P3 + DGDP C10H12N5O10P2 <=> ADP C10H12N5O10P2 + DGTP C10H12N5O13P3 | cytosol | 2.7.4.6 | SGL_RS12365 | -
Nucleoside triphosphate tripolyhydrolase | H2O + DGTP C10H12N5O13P3 => Inorganic triphosphate + Deoxyguanosine | cytosol | 3.1.5.1 | SGL_RS14375 | -
Ribonucleoside-diphosphate reductase (ADP) | ADP C10H12N5O10P2 + Reduced thioredoxin => H2O + DADP C10H12N5O9P2 + Oxidized thioredoxin | cytosol | 1.17.4.1 | SGL_RS10995 and SGL_RS18250 | -
Cytidylate kinase (CMP) | ATP C10H12N5O13P3 + CMP C9H12N3O8P <=> ADP C10H12N5O10P2 + CDP C9H12N3O11P2 | cytosol | 2.7.4.14, 2.7.4.25 | SGL_RS10105 | -
Nucleoside-diphosphate kinase (ATP:CDP) | ATP C10H12N5O13P3 + CDP C9H12N3O11P2 <=> ADP C10H12N5O10P2 + CTP C9H12N3O14P3 | cytosol | 2.7.4.6 | SGL_RS12365 | -
Nucleoside triphosphate pyrophosphorylase (ctp) | H2O + CTP C9H12N3O14P3 => H+ + Diphosphate + CMP C9H12N3O8P | cytosol | 3.6.1.65, 3.6.1.8, 3.6.1.9 | SGL_RS04290 | -
Pyruvate kinase(4) | H+ + CDP C9H12N3O11P2 + Phosphoenolpyruvate => Pyruvate + CTP C9H12N3O14P3 | cytosol | 2.7.1.40 | SGL_RS07035 or SGL_RS15640 | -
Ribonucleoside-diphosphate reductase (CDP) | CDP C9H12N3O11P2 + Reduced thioredoxin => H2O + DCDP C9H12N3O10P2 + Oxidized thioredoxin | cytosol | 1.17.4.1 | SGL_RS10995 and SGL_RS18250 | -
Nucleoside-diphosphate kinase (ATP:dCDP) | ATP C10H12N5O13P3 + DCDP C9H12N3O10P2 <=> ADP C10H12N5O10P2 + DCTP C9H12N3O13P3 | cytosol | 2.7.4.6 | SGL_RS12365 | -

Genes: SGL_RS03900, SGL_RS08340, SGL_RS08610, SGL_RS02230, SGL_RS05525, SGL_RS12945, SGL_RS02195, SGL_RS05755, SGL_RS09235, SGL_RS06770, SGL_RS10105, SGL_RS02240, SGL_RS05460, SGL_RS16030, SGL_RS12365, SGL_RS14375, SGL_RS04435, SGL_RS12175, SGL_RS07035, SGL_RS15640, SGL_RS10995, SGL_RS18250, SGL_RS04290, SGL_RS02850, SGL_RS14540

Subsystem: Nucleotide Salvage Pathway